Biosynthesis of secondary metabolites - Chlamydia trachomatis F/11-96
KEGG pathway ctch01110
Organism: Chlamydia trachomatis F/11-96 (Prokaryotes > Bacteria > Chlamydiota > Chlamydia)
Genes are placed on KEGG's reference pathway by orthology. The organism may not use every step.
Class: Pathway map

Heme biosynthesis, plants and bacteria, glutamate => heme (module M00121, complete in this genome)
1) L-Glutamate <=> L-Glutamyl-tRNA(Glu). tRNA(Glu) + L-Glutamate + ATP <=> L-Glutamyl-tRNA(Glu) + Diphosphate + AMP (R05578, EC 6.1.1.17). Catalysed by glutamyl-tRNA synthetase: O173_02440.
2) L-Glutamyl-tRNA(Glu) <=> (S)-4-Amino-5-oxopentanoate. L-Glutamyl-tRNA(Glu) + NADPH + H+ <=> (S)-4-Amino-5-oxopentanoate + tRNA(Glu) + NADP+ (R04109, EC 1.2.1.70). Catalysed by glutamyl-tRNA reductase: O173_03655.
3) (S)-4-Amino-5-oxopentanoate <=> 5-Aminolevulinate. 5-Aminolevulinate <=> (S)-4-Amino-5-oxopentanoate (R02272, EC 5.4.3.8). Catalysed by glutamate-1-semialdehyde 2,1-aminomutase: O173_01140.
4) 5-Aminolevulinate <=> Porphobilinogen. 2 5-Aminolevulinate <=> Porphobilinogen + 2 H2O (R00036, EC 4.2.1.24). Catalysed by porphobilinogen synthase: O173_03485.
5) Porphobilinogen <=> Hydroxymethylbilane. 4 Porphobilinogen + H2O <=> Hydroxymethylbilane + 4 Ammonia (R00084, EC 2.5.1.61). Catalysed by hydroxymethylbilane synthase: O173_01615.
6) Hydroxymethylbilane <=> Uroporphyrinogen III. Hydroxymethylbilane <=> Uroporphyrinogen III + H2O (R03165, EC 4.2.1.75). Catalysed by uroporphyrinogen-III synthase: O173_02375.
7) Uroporphyrinogen III <=> Coproporphyrinogen III. Uroporphyrinogen III <=> Coproporphyrinogen III + 4 CO2 (R03197, EC 4.1.1.37). Catalysed by uroporphyrinogen decarboxylase: O173_04155.
8) Coproporphyrinogen III <=> Protoporphyrinogen IX. Coproporphyrinogen III + 2 S-Adenosyl-L-methionine <=> Protoporphyrinogen IX + 2 CO2 + 2 L-Methionine + 2 5'-Deoxyadenosine (R06895, EC 1.3.98.3). Catalysed by oxygen-independent coproporphyrinogen III oxidase: O173_04150.
9) Protoporphyrinogen IX <=> Protoporphyrin. Protoporphyrinogen IX + 3 Oxygen <=> Protoporphyrin + 3 Hydrogen peroxide (R03222, EC 1.3.3.4). Catalysed by protoporphyrinogen/coproporphyrinogen III oxidase: O173_04145.
10) Protoporphyrin <=> Heme. Protoporphyrin + Fe2+ <=> Heme + 2 H+ (R00310, EC 4.98.1.1). Catalysed by protoporphyrin/coproporphyrin ferrochelatase: O173_02685.

Shikimate pathway, phosphoenolpyruvate + erythrose-4P => chorismate (module M00022, complete in this genome)
1) Phosphoenolpyruvate + D-Erythrose 4-phosphate <=> 2-Dehydro-3-deoxy-D-arabino-heptonate 7-phosphate. Phosphoenolpyruvate + D-Erythrose 4-phosphate + H2O <=> 2-Dehydro-3-deoxy-D-arabino-heptonate 7-phosphate + Orthophosphate (R01826, EC 2.5.1.54). Catalysed by 3-deoxy-7-phosphoheptulonate synthase: O173_02090.
2) 2-Dehydro-3-deoxy-D-arabino-heptonate 7-phosphate <=> 3-Dehydroquinate. 2-Dehydro-3-deoxy-D-arabino-heptonate 7-phosphate <=> 3-Dehydroquinate + Orthophosphate (R03083, EC 4.2.3.4). Catalysed by 3-dehydroquinate synthase: O173_02025.
3) 3-Dehydroquinate <=> 3-Dehydroshikimate. 3-Dehydroquinate <=> 3-Dehydroshikimate + H2O (R03084, EC 4.2.1.10). Catalysed by 3-dehydroquinate dehydratase / shikimate dehydrogenase: O173_02030.
4) 3-Dehydroshikimate <=> Shikimate. Shikimate + NADP+ <=> 3-Dehydroshikimate + NADPH + H+ (R02413, EC 1.1.1.25). Catalysed by 3-dehydroquinate dehydratase / shikimate dehydrogenase: O173_02030.
5) Shikimate <=> Shikimate 3-phosphate. ATP + Shikimate <=> ADP + Shikimate 3-phosphate (R02412, EC 2.7.1.71). Catalysed by shikimate kinase: O173_02015.
6) Shikimate 3-phosphate <=> 5-O-(1-Carboxyvinyl)-3-phosphoshikimate. Phosphoenolpyruvate + Shikimate 3-phosphate <=> Orthophosphate + 5-O-(1-Carboxyvinyl)-3-phosphoshikimate (R03460, EC 2.5.1.19). Catalysed by 3-phosphoshikimate 1-carboxyvinyltransferase: O173_02010.
7) 5-O-(1-Carboxyvinyl)-3-phosphoshikimate <=> Chorismate. 5-O-(1-Carboxyvinyl)-3-phosphoshikimate <=> Chorismate + Orthophosphate (R01714, EC 4.2.3.5). Catalysed by chorismate synthase: O173_02020.

Riboflavin biosynthesis, plants and bacteria, GTP => riboflavin/FMN/FAD (module M00125, partly present)
1) GTP <=> 2,5-Diamino-6-(5-phospho-D-ribosylamino)pyrimidin-4(3H)-one. GTP + 4 H2O <=> Formate + 2,5-Diamino-6-(5-phospho-D-ribosylamino)pyrimidin-4(3H)-one + 2 Orthophosphate (R00425, EC 3.5.4.25). Catalysed by 3,4-dihydroxy 2-butanone 4-phosphate synthase / GTP cyclohydrolase II: O173_04050.
2) 2,5-Diamino-6-(5-phospho-D-ribosylamino)pyrimidin-4(3H)-one <=> 5-Amino-6-(5'-phosphoribosylamino)uracil. 2,5-Diamino-6-(5-phospho-D-ribosylamino)pyrimidin-4(3H)-one + H2O <=> 5-Amino-6-(5'-phosphoribosylamino)uracil + Ammonia (R03459, EC 3.5.4.26). Catalysed by diaminohydroxyphosphoribosylaminopyrimidine deaminase / 5-amino-6-(5-phosphoribosylamino)uracil reductase: O173_04045.
3) 5-Amino-6-(5'-phosphoribosylamino)uracil <=> 5-Amino-6-(5'-phospho-D-ribitylamino)uracil. 5-Amino-6-(5'-phospho-D-ribitylamino)uracil + NADP+ <=> 5-Amino-6-(5'-phosphoribosylamino)uracil + NADPH + H+ (R03458, EC 1.1.1.193). Catalysed by diaminohydroxyphosphoribosylaminopyrimidine deaminase / 5-amino-6-(5-phosphoribosylamino)uracil reductase: O173_04045.
4) 5-Amino-6-(5'-phospho-D-ribitylamino)uracil <=> 5-Amino-6-(1-D-ribitylamino)uracil. Reaction R07280. No gene is listed for this step.
5) New starting compound: D-Ribulose 5-phosphate <=> L-3,4-Dihydroxybutan-2-one 4-phosphate. D-Ribulose 5-phosphate <=> L-3,4-Dihydroxybutan-2-one 4-phosphate + Formate (R07281, EC 4.1.99.12). Catalysed by 3,4-dihydroxy 2-butanone 4-phosphate synthase / GTP cyclohydrolase II: O173_04050.
6) 5-Amino-6-(1-D-ribitylamino)uracil + L-3,4-Dihydroxybutan-2-one 4-phosphate <=> 6,7-Dimethyl-8-(D-ribityl)lumazine. 5-Amino-6-(1-D-ribitylamino)uracil + L-3,4-Dihydroxybutan-2-one 4-phosphate <=> 6,7-Dimethyl-8-(D-ribityl)lumazine + 2 H2O + Orthophosphate (R04457, EC 2.5.1.78). Catalysed by 6,7-dimethyl-8-ribityllumazine synthase: O173_04055.
7) 6,7-Dimethyl-8-(D-ribityl)lumazine <=> Riboflavin. 2 6,7-Dimethyl-8-(D-ribityl)lumazine <=> Riboflavin + 5-Amino-6-(1-D-ribitylamino)uracil (R00066, EC 2.5.1.9). Catalysed by riboflavin synthase: O173_02210.
8) Riboflavin <=> FMN. ATP + Riboflavin <=> ADP + FMN (R00549, EC 2.7.1.26). Catalysed by riboflavin kinase / FMN adenylyltransferase: O173_00505.
9) FMN <=> FAD. ATP + FMN <=> Diphosphate + FAD (R00161, EC 2.7.7.2). Catalysed by riboflavin kinase / FMN adenylyltransferase: O173_00505.

C5 isoprenoid biosynthesis, non-mevalonate pathway (module M00096, partly present)
1) D-Glyceraldehyde 3-phosphate + Pyruvate <=> 1-Deoxy-D-xylulose 5-phosphate. Pyruvate + D-Glyceraldehyde 3-phosphate <=> 1-Deoxy-D-xylulose 5-phosphate + CO2 (R05636, EC 2.2.1.7). Catalysed by 1-deoxy-D-xylulose-5-phosphate synthase: O173_01805.
2) 1-Deoxy-D-xylulose 5-phosphate <=> 2-C-Methyl-D-erythritol 4-phosphate. 2-C-Methyl-D-erythritol 4-phosphate + NADP+ <=> 1-Deoxy-D-xylulose 5-phosphate + NADPH + H+ (R05688, EC 1.1.1.267). Catalysed by 1-deoxy-D-xylulose-5-phosphate reductoisomerase: O173_00395.
3) 2-C-Methyl-D-erythritol 4-phosphate <=> 4-(Cytidine 5'-diphospho)-2-C-methyl-D-erythritol. 2-C-Methyl-D-erythritol 4-phosphate + CTP <=> 4-(Cytidine 5'-diphospho)-2-C-methyl-D-erythritol + Diphosphate (R05633, EC 2.7.7.60). Catalysed by 2-C-methyl-D-erythritol 4-phosphate cytidylyltransferase: O173_02535.
4) 4-(Cytidine 5'-diphospho)-2-C-methyl-D-erythritol <=> 2-Phospho-4-(cytidine 5'-diphospho)-2-C-methyl-D-erythritol. 4-(Cytidine 5'-diphospho)-2-C-methyl-D-erythritol + ATP <=> 2-Phospho-4-(cytidine 5'-diphospho)-2-C-methyl-D-erythritol + ADP (R05634, EC 2.7.1.148). Catalysed by 4-diphosphocytidyl-2-C-methyl-D-erythritol kinase: O173_04495.
5) 2-Phospho-4-(cytidine 5'-diphospho)-2-C-methyl-D-erythritol <=> 2-C-Methyl-D-erythritol 2,4-cyclodiphosphate. 2-Phospho-4-(cytidine 5'-diphospho)-2-C-methyl-D-erythritol <=> 2-C-Methyl-D-erythritol 2,4-cyclodiphosphate + CMP (R05637, EC 4.6.1.12). Catalysed by 2-C-methyl-D-erythritol 2,4-cyclodiphosphate synthase: O173_02380.
6) 2-C-Methyl-D-erythritol 2,4-cyclodiphosphate <=> 1-Hydroxy-2-methyl-2-butenyl 4-diphosphate. 2-C-Methyl-D-erythritol 2,4-cyclodiphosphate + 2 Reduced ferredoxin <=> 1-Hydroxy-2-methyl-2-butenyl 4-diphosphate + H2O + 2 Oxidized ferredoxin (R08689, EC 1.17.7.1). Catalysed by (E)-4-hydroxy-3-methylbut-2-enyl-diphosphate synthase: O173_00310. Alternatively: 1-Hydroxy-2-methyl-2-butenyl 4-diphosphate + H2O + Oxidized flavodoxin <=> 2-C-Methyl-D-erythritol 2,4-cyclodiphosphate + Reduced flavodoxin (R10859, EC 1.17.7.3). Catalysed by (E)-4-hydroxy-3-methylbut-2-enyl-diphosphate synthase: O173_00310.
7) 1-Hydroxy-2-methyl-2-butenyl 4-diphosphate <=> Isopentenyl diphosphate. 1-Hydroxy-2-methyl-2-butenyl 4-diphosphate + 2 Reduced ferredoxin + 2 H+ <=> Isopentenyl diphosphate + 2 Oxidized ferredoxin + H2O (R05884, EC 1.17.7.4). Catalysed by 4-hydroxy-3-methylbut-2-en-1-yl diphosphate reductase: O173_04810.
8) Isopentenyl diphosphate <=> Dimethylallyl diphosphate. Reaction R01123. No gene is listed for this step.

Lysine biosynthesis, DAP aminotransferase pathway, aspartate => lysine (module M00527, partly present)
1) L-Aspartate <=> 4-Phospho-L-aspartate. ATP + L-Aspartate <=> ADP + 4-Phospho-L-aspartate (R00480, EC 2.7.2.4). Catalysed by aspartate kinase: O173_01990.
2) 4-Phospho-L-aspartate <=> L-Aspartate 4-semialdehyde. L-Aspartate 4-semialdehyde + Orthophosphate + NADP+ <=> 4-Phospho-L-aspartate + NADPH + H+ (R02291, EC 1.2.1.11). Catalysed by aspartate-semialdehyde dehydrogenase: O173_01995.
3) L-Aspartate 4-semialdehyde <=> (2S,4S)-4-Hydroxy-2,3,4,5-tetrahydrodipicolinate. L-Aspartate 4-semialdehyde + Pyruvate <=> (2S,4S)-4-Hydroxy-2,3,4,5-tetrahydrodipicolinate + H2O (R10147, EC 4.3.3.7). Catalysed by 4-hydroxy-tetrahydrodipicolinate synthase: O173_01985.
4) (2S,4S)-4-Hydroxy-2,3,4,5-tetrahydrodipicolinate <=> 2,3,4,5-Tetrahydrodipicolinate. 2,3,4,5-Tetrahydrodipicolinate + NAD+ + H2O <=> (2S,4S)-4-Hydroxy-2,3,4,5-tetrahydrodipicolinate + NADH + H+ (R04198, EC 1.17.1.8). Catalysed by 4-hydroxy-tetrahydrodipicolinate reductase: O173_02000. Alternatively: 2,3,4,5-Tetrahydrodipicolinate + NADP+ + H2O <=> (2S,4S)-4-Hydroxy-2,3,4,5-tetrahydrodipicolinate + NADPH + H+ (R04199, EC 1.17.1.8). Catalysed by 4-hydroxy-tetrahydrodipicolinate reductase: O173_02000.
5) 2,3,4,5-Tetrahydrodipicolinate <=> LL-2,6-Diaminoheptanedioate. LL-2,6-Diaminoheptanedioate + 2-Oxoglutarate <=> 2,3,4,5-Tetrahydrodipicolinate + L-Glutamate + H2O (R07613, EC 2.6.1.83). Catalysed by LL-diaminopimelate aminotransferase: O173_02135.
6) LL-2,6-Diaminoheptanedioate <=> meso-2,6-Diaminoheptanedioate (R02735, EC 5.1.1.7). Catalysed by diaminopimelate epimerase: O173_02355.
7) meso-2,6-Diaminoheptanedioate <=> L-Lysine. Reaction R00451. No gene is listed for this step.

Trehalose biosynthesis, D-glucose-1P => trehalose (module M00565, partly present)
1) D-Glucose 1-phosphate <=> ADP-glucose. ATP + D-Glucose 1-phosphate <=> Diphosphate + ADP-glucose (R00948, EC 2.7.7.27). Catalysed by glucose-1-phosphate adenylyltransferase: O173_02705.
2) ADP-glucose <=> Amylose. ADP-glucose + Amylose <=> ADP + Amylose (R02421, EC 2.4.1.21). Catalysed by starch synthase: O173_04455.
3) Amylose <=> Starch (R02110, EC 2.4.1.18). Catalysed by 1,4-alpha-glucan branching enzyme: O173_04855.
4) Starch <=> Maltodextrin. Starch + n H2O <=> (n+1) Maltodextrin (R11261, EC 3.2.1.68). Catalysed by isoamylase: O173_00230.
5) Maltodextrin <=> 1-alpha-D-[(1->4)-alpha-D-Glucosyl](n-1)-alpha-D-glucopyranoside. Reaction R01824. No gene is listed for this step.
6) 1-alpha-D-[(1->4)-alpha-D-Glucosyl](n-1)-alpha-D-glucopyranoside <=> alpha,alpha-Trehalose. Reaction R11256. No gene is listed for this step.

C10-C20 isoprenoid biosynthesis, bacteria (module M00364, partly present)
1) Dimethylallyl diphosphate + Isopentenyl diphosphate <=> Geranyl diphosphate. Dimethylallyl diphosphate + Isopentenyl diphosphate <=> Diphosphate + Geranyl diphosphate (R01658, EC 2.5.1.1). Catalysed by geranylgeranyl diphosphate synthase, type II: O173_03450.
2) Geranyl diphosphate + Isopentenyl diphosphate <=> trans,trans-Farnesyl diphosphate. Geranyl diphosphate + Isopentenyl diphosphate <=> Diphosphate + trans,trans-Farnesyl diphosphate (R02003, EC 2.5.1.10). Catalysed by geranylgeranyl diphosphate synthase, type II: O173_03450.
3) trans,trans-Farnesyl diphosphate + Isopentenyl diphosphate <=> Geranylgeranyl diphosphate. trans,trans-Farnesyl diphosphate + Isopentenyl diphosphate <=> Diphosphate + Geranylgeranyl diphosphate (R02061, EC 2.5.1.29). Catalysed by geranylgeranyl diphosphate synthase, type II: O173_03450.

Further reactions
- trans-Anhydromevalonate 5-phosphate <=> Isopentenyl phosphate. trans-Anhydromevalonate 5-phosphate <=> Isopentenyl phosphate + CO2 (R12895, EC 4.1.1.126). Catalysed by flavin prenyltransferase: O173_01190.
- Glycine <=> L-Serine. 5,10-Methylenetetrahydrofolate + Glycine + H2O <=> Tetrahydrofolate + L-Serine (R00945, EC 2.1.2.1). Catalysed by glycine hydroxymethyltransferase: O173_02365.
- Glycine <=> Ammonia. Glycine + Tetrahydrofolate + NAD+ <=> 5,10-Methylenetetrahydrofolate + Ammonia + CO2 + NADH + H+ (R01221, EC 1.4.1.27). Catalysed by dihydrolipoyl dehydrogenase: O173_03075; glycine cleavage system H protein: O173_01525.
- Demethylmenaquinol <=> Menaquinol. Demethylmenaquinol + S-Adenosyl-L-methionine <=> Menaquinol + S-Adenosyl-L-homocysteine (R09736, EC 2.1.1.163). Catalysed by demethylmenaquinone methyltransferase / 2-methoxy-6-polyprenyl-1,4-benzoquinol methylase: O173_02345.
- 4-Hydroxybenzoate + all-trans-Polyprenyl diphosphate <=> 4-Hydroxy-3-polyprenylbenzoate. all-trans-Polyprenyl diphosphate + 4-Hydroxybenzoate <=> 4-Hydroxy-3-polyprenylbenzoate + Diphosphate (R05000, EC 2.5.1.39). Catalysed by 4-hydroxybenzoate polyprenyltransferase: ubiA (O173_01185).
- 4-Hydroxy-3-polyprenylbenzoate <=> 2-Polyprenylphenol. 2-Polyprenylphenol + CO2 <=> 4-Hydroxy-3-polyprenylbenzoate (R04985, EC 4.1.1.98). Catalysed by flavin prenyltransferase: O173_01190.
- 2-Methoxy-6-all-trans-polyprenyl-1,4-benzoquinol <=> 5-Methoxy-2-methyl-3-(all-trans-polyprenyl)benzene-1,4-diol. S-Adenosyl-L-methionine + 2-Methoxy-6-all-trans-polyprenyl-1,4-benzoquinol <=> S-Adenosyl-L-homocysteine + 5-Methoxy-2-methyl-3-(all-trans-polyprenyl)benzene-1,4-diol (R09737, EC 2.1.1.201). Catalysed by demethylmenaquinone methyltransferase / 2-methoxy-6-polyprenyl-1,4-benzoquinol methylase: O173_02345.
- D-Mannose 6-phosphate <=> D-Mannose 1-phosphate (R01818, EC 5.4.2.8). Catalysed by phosphomannomutase: O173_01595.
- Anthraniloyl-CoA <=> 2-Methylquinolin-4-ol. Anthraniloyl-CoA + 2 Malonyl-CoA <=> 2-Methylquinolin-4-ol + 3 CO2 + 3 CoA (R12049, EC 2.3.1.-). Catalysed by acyl carrier protein: O173_01285.
- Indoleglycerol phosphate <=> Indole. Indoleglycerol phosphate <=> Indole + D-Glyceraldehyde 3-phosphate (R02340, EC 4.2.1.20). Catalysed by tryptophan synthase alpha chain: O173_00920; tryptophan synthase beta chain: O173_00915.
- (S)-Malate <=> Oxaloacetate. (S)-Malate + NAD+ <=> Oxaloacetate + NADH + H+ (R00342, EC 1.1.1.37). Catalysed by malate dehydrogenase: O173_02060.
- Indoleglycerol phosphate <=> L-Tryptophan. L-Serine + Indoleglycerol phosphate <=> L-Tryptophan + D-Glyceraldehyde 3-phosphate + H2O (R02722, EC 4.2.1.20). Catalysed by tryptophan synthase alpha chain: O173_00920; tryptophan synthase beta chain: O173_00915.
- Phenylpyruvate <=> L-Phenylalanine. L-Phenylalanine + 2-Oxoglutarate <=> Phenylpyruvate + L-Glutamate (R00694, EC 2.6.1.1). Catalysed by aspartate aminotransferase: O173_03510.
- trans,trans-Farnesyl diphosphate <=> di-trans,poly-cis-Undecaprenyl diphosphate. trans,trans-Farnesyl diphosphate + 8 Isopentenyl diphosphate <=> di-trans,poly-cis-Undecaprenyl diphosphate + 8 Diphosphate (R06447, EC 2.5.1.31). Catalysed by undecaprenyl diphosphate synthase: O173_02475.
- Acyl-carrier protein + Malonyl-CoA <=> Malonyl-[acyl-carrier protein]. Malonyl-CoA + Acyl-carrier protein <=> CoA + Malonyl-[acyl-carrier protein] (R01626, EC 2.3.1.39). Catalysed by [acyl-carrier-protein] S-malonyltransferase: O173_01295.
- Acetyl-CoA <=> Malonyl-CoA. ATP + Acetyl-CoA + HCO3- <=> ADP + Orthophosphate + Malonyl-CoA (R00742, EC 6.4.1.2). Catalysed by acetyl-CoA carboxylase, biotin carboxylase subunit: O173_00670; acetyl-CoA carboxylase carboxyl transferase subunit alpha: O173_01440; acetyl-CoA carboxylase carboxyl transferase subunit beta: O173_01585; acetyl-CoA carboxylase biotin carboxyl carrier protein: O173_00665.
- Malonyl-CoA <=> Dodecanoyl-[acyl-carrier protein]. Malonyl-CoA + Acetyl-CoA <=> Dodecanoyl-[acyl-carrier protein] (R11671). Catalysed by 3-oxoacyl-[acyl-carrier protein] reductase: O173_01290; enoyl-[acyl-carrier protein] reductase I: O173_00565; [acyl-carrier-protein] S-malonyltransferase: O173_01295.
- L-Aspartate <=> Oxaloacetate. L-Aspartate + 2-Oxoglutarate <=> Oxaloacetate + L-Glutamate (R00355, EC 2.6.1.1). Catalysed by aspartate aminotransferase: O173_03510.
- Pyruvate <=> Phosphoenolpyruvate. ATP + Pyruvate <=> ADP + Phosphoenolpyruvate (R00200, EC 2.7.1.40). Catalysed by pyruvate kinase: O173_01810.
- Pyruvate <=> Acetyl-CoA. Pyruvate + CoA + NAD+ <=> Acetyl-CoA + CO2 + NADH + H+ (R00209, EC 1.2.1.104). Catalysed by pyruvate dehydrogenase E1 component subunit alpha: O173_01335; pyruvate dehydrogenase E1 component subunit beta: O173_01340; dihydrolipoyl dehydrogenase: O173_03075; pyruvate dehydrogenase E2 component (dihydrolipoyllysine-residue acetyltransferase): O173_01345.
- Oxaloacetate <=> Phosphoenolpyruvate. GTP + Oxaloacetate <=> GDP + Phosphoenolpyruvate + CO2 (R00431, EC 4.1.1.32). Catalysed by phosphoenolpyruvate carboxykinase (GTP): O173_03940.
- Oxaloacetate <=> Phosphoenolpyruvate. ITP + Oxaloacetate <=> IDP + Phosphoenolpyruvate + CO2 (R00726, EC 4.1.1.32). Catalysed by phosphoenolpyruvate carboxykinase (GTP): O173_03940.
- 4-Coumarate <=> 4-Hydroxystyrene. 4-Coumarate <=> 4-Hydroxystyrene + CO2 (R02952, EC 4.1.1.102). Catalysed by flavin prenyltransferase: O173_01190.
- L-Tyrosine <=> 3-(4-Hydroxyphenyl)pyruvate. L-Tyrosine + 2-Oxoglutarate <=> 3-(4-Hydroxyphenyl)pyruvate + L-Glutamate (R00734, EC 2.6.1.1). Catalysed by aspartate aminotransferase: O173_03510.
- Dimethylallyl diphosphate <=> tRNA containing 6-isopentenyladenosine. Dimethylallyl diphosphate + tRNA adenine <=> Diphosphate + tRNA containing 6-isopentenyladenosine (R01122, EC 2.5.1.75). Catalysed by tRNA dimethylallyltransferase: O173_04280.
- Dimethylallyl diphosphate <=> 1-Hydroxy-2-methyl-2-butenyl 4-diphosphate. Dimethylallyl diphosphate + 2 Oxidized ferredoxin + H2O <=> 1-Hydroxy-2-methyl-2-butenyl 4-diphosphate + 2 Reduced ferredoxin + 2 H+ (R08210, EC 1.17.7.4). Catalysed by 4-hydroxy-3-methylbut-2-en-1-yl diphosphate reductase: O173_04810.
- 3-[(1-Carboxyvinyl)oxy]benzoate <=> 6-Amino-6-deoxyfutalosine. S-Adenosyl-L-methionine + 3-[(1-Carboxyvinyl)oxy]benzoate + H2O <=> 6-Amino-6-deoxyfutalosine + L-Methionine + HCO3- (R10667, EC 2.5.1.120). Catalysed by aminodeoxyfutalosine synthase: O173_02335.
- Dehypoxanthine futalosine <=> Cyclic dehypoxanthine futalosine. Dehypoxanthine futalosine + S-Adenosyl-L-methionine <=> Cyclic dehypoxanthine futalosine + 5'-Deoxyadenosine + L-Methionine (R08588, EC 1.21.98.1). Catalysed by cyclic dehypoxanthinyl futalosine synthase: O173_04285.
- L-Valine <=> 3-Methyl-2-oxobutanoic acid. L-Valine + H2O + NAD+ <=> 3-Methyl-2-oxobutanoic acid + Ammonia + NADH + H+ (R01434, EC 1.4.1.9). Catalysed by leucine dehydrogenase: O173_04320.
- L-Isoleucine <=> (S)-3-Methyl-2-oxopentanoic acid. L-Isoleucine + NAD+ + H2O <=> (S)-3-Methyl-2-oxopentanoic acid + Ammonia + NADH + H+ (R02196, EC 1.4.1.9). Catalysed by leucine dehydrogenase: O173_04320.
- 2-Oxoglutarate <=> Succinyl-CoA. 2-Oxoglutarate + CoA + NAD+ <=> Succinyl-CoA + CO2 + NADH + H+ (R08549, EC 1.2.1.105). Catalysed by 2-oxoglutarate dehydrogenase E1 component: O173_00295; dihydrolipoyl dehydrogenase: O173_03075; 2-oxoglutarate dehydrogenase E2 component (dihydrolipoamide succinyltransferase): O173_00300, O173_02185.
- Uroporphyrinogen I <=> Coproporphyrinogen I. Uroporphyrinogen I <=> Coproporphyrinogen I + 4 CO2 (R04972, EC 4.1.1.37). Catalysed by uroporphyrinogen decarboxylase: O173_04155.
- Coproporphyrinogen III <=> Coproporphyrin III. Coproporphyrinogen III + 3 Oxygen <=> Coproporphyrin III + 3 Hydrogen peroxide (R04178, EC 1.3.3.15). Catalysed by protoporphyrinogen/coproporphyrinogen III oxidase: O173_04145.
- 3-Phospho-D-glycerate <=> 3-Phospho-D-glyceroyl phosphate. ATP + 3-Phospho-D-glycerate <=> ADP + 3-Phospho-D-glyceroyl phosphate (R01512, EC 2.7.2.3). Catalysed by phosphoglycerate kinase: pgk (O173_03845).
- 2-Phospho-D-glycerate <=> Phosphoenolpyruvate. 2-Phospho-D-glycerate <=> Phosphoenolpyruvate + H2O (R00658, EC 4.2.1.11). Catalysed by enolase 1/2/3: O173_03230.
- 2-Phospho-D-glycerate <=> 3-Phospho-D-glycerate (R01518, EC 5.4.2.11). Catalysed by 2,3-bisphosphoglycerate-dependent phosphoglycerate mutase: O173_04005.
- CDP-diacylglycerol <=> Phosphatidylserine. CDP-diacylglycerol + L-Serine <=> CMP + Phosphatidylserine (R01800, EC 2.7.8.8). Catalysed by CDP-diacylglycerol---serine O-phosphatidyltransferase: O173_04625.
- Phosphatidylserine <=> Phosphatidylethanolamine. Phosphatidylserine <=> Phosphatidylethanolamine + CO2 (R02055, EC 4.1.1.65). Catalysed by phosphatidylserine decarboxylase: O173_03875.
- Phosphatidate <=> CDP-diacylglycerol. CTP + Phosphatidate <=> Diphosphate + CDP-diacylglycerol (R01799, EC 2.7.7.41). Catalysed by phosphatidate cytidylyltransferase: O173_02480.
- Phosphatidate <=> 1-Acyl-sn-glycerol 3-phosphate. Phosphatidate + CoA <=> 1-Acyl-sn-glycerol 3-phosphate + Acyl-CoA (R02241, EC 2.3.1.51). Catalysed by 1-acyl-sn-glycerol-3-phosphate acyltransferase: O173_02490, O173_04330.
- ADP <=> ATP. ATP + NDP <=> ADP + Nucleoside triphosphate (R00331, EC 2.7.4.6). Catalysed by nucleoside-diphosphate kinase: ndk (O173_02775).
- sn-Glycerol 3-phosphate <=> Glycerone phosphate. sn-Glycerol 3-phosphate + NAD+ <=> Glycerone phosphate + NADH + H+ (R00842, EC 1.1.1.94). Catalysed by glycerol-3-phosphate dehydrogenase (NAD(P)+): O173_03960.
- sn-Glycerol 3-phosphate <=> Glycerone phosphate. sn-Glycerol 3-phosphate + NADP+ <=> Glycerone phosphate + NADPH + H+ (R00844, EC 1.1.1.94). Catalysed by glycerol-3-phosphate dehydrogenase (NAD(P)+): O173_03960.
- D-Ribulose 5-phosphate <=> D-Xylulose 5-phosphate (R01529, EC 5.1.3.1). Catalysed by ribulose-phosphate 3-epimerase: O173_00655.
- 2-Polyprenyl-6-methoxy-1,4-benzoquinone <=> 2-Polyprenyl-3-methyl-6-methoxy-1,4-benzoquinone. 2-Polyprenyl-6-methoxy-1,4-benzoquinone + S-Adenosyl-L-methionine <=> 2-Polyprenyl-3-methyl-6-methoxy-1,4-benzoquinone + S-Adenosyl-L-homocysteine (R08774). Catalysed by demethylmenaquinone methyltransferase / 2-methoxy-6-polyprenyl-1,4-benzoquinol methylase: O173_02345.
- D-Fructose 6-phosphate <=> D-Fructose 1,6-bisphosphate. ATP + D-Fructose 6-phosphate <=> ADP + D-Fructose 1,6-bisphosphate (R00756, EC 2.7.1.11). Catalysed by 6-phosphofructokinase 1: O173_01105.
- D-Fructose 1,6-bisphosphate <=> Glycerone phosphate + D-Glyceraldehyde 3-phosphate (R01068, EC 4.1.2.13). Catalysed by fructose-bisphosphate aldolase, class I: O173_01165.
- D-Glyceraldehyde 3-phosphate <=> Glycerone phosphate (R01015, EC 5.3.1.1). Catalysed by triosephosphate isomerase (TIM): O173_01785.
- D-Glyceraldehyde 3-phosphate <=> 3-Phospho-D-glyceroyl phosphate. D-Glyceraldehyde 3-phosphate + Orthophosphate + NAD+ <=> 3-Phospho-D-glyceroyl phosphate + NADH + H+ (R01061, EC 1.2.1.12). Catalysed by glyceraldehyde 3-phosphate dehydrogenase (phosphorylating): O173_02805.
- D-Glyceraldehyde 3-phosphate + D-Fructose 6-phosphate <=> D-Erythrose 4-phosphate + D-Xylulose 5-phosphate. D-Fructose 6-phosphate + D-Glyceraldehyde 3-phosphate <=> D-Erythrose 4-phosphate + D-Xylulose 5-phosphate (R01067, EC 2.2.1.1). Catalysed by transketolase: O173_04190.
- D-Glyceraldehyde 3-phosphate + Sedoheptulose 7-phosphate <=> D-Xylulose 5-phosphate + D-Ribose 5-phosphate. Sedoheptulose 7-phosphate + D-Glyceraldehyde 3-phosphate <=> D-Ribose 5-phosphate + D-Xylulose 5-phosphate (R01641, EC 2.2.1.1). Catalysed by transketolase: O173_04190.
- D-Ribose 5-phosphate <=> D-Ribulose 5-phosphate (R01056, EC 5.3.1.6). Catalysed by ribose 5-phosphate isomerase A: O173_01155.
- D-Glyceraldehyde 3-phosphate + Sedoheptulose 7-phosphate <=> D-Erythrose 4-phosphate + D-Fructose 6-phosphate. Sedoheptulose 7-phosphate + D-Glyceraldehyde 3-phosphate <=> D-Erythrose 4-phosphate + D-Fructose 6-phosphate (R08575, EC 2.2.1.2). Catalysed by transaldolase: O173_01680.
- D-Fructose 6-phosphate <=> D-Fructose 1,6-bisphosphate. Diphosphate + D-Fructose 6-phosphate <=> Orthophosphate + D-Fructose 1,6-bisphosphate (R00764, EC 2.7.1.90). Catalysed by diphosphate-dependent phosphofructokinase: O173_01115.
- 2-Oxoadipate <=> Glutaryl-CoA. 2-Oxoadipate + CoA + NAD+ <=> Glutaryl-CoA + CO2 + NADH + H+ (R01933, EC 1.2.1.-). Catalysed by dihydrolipoyl dehydrogenase: O173_03075; 2-oxoglutarate dehydrogenase E2 component (dihydrolipoamide succinyltransferase): O173_00300, O173_02185.
- Indole <=> L-Tryptophan. L-Serine + Indole <=> L-Tryptophan + H2O (R00674, EC 4.2.1.20). Catalysed by tryptophan synthase alpha chain: O173_00920; tryptophan synthase beta chain: O173_00915.
- L-Arginine <=> Agmatine. L-Arginine <=> Agmatine + CO2 (R00566, EC 4.1.1.19). Catalysed by arginine decarboxylase: O173_02045.
- (S)-Malate <=> Fumarate. (S)-Malate <=> Fumarate + H2O (R01082, EC 4.2.1.2). Catalysed by fumarate hydratase, class II: fumC (O173_04790).
- alpha-D-Glucose 6-phosphate <=> beta-D-Glucose 6-phosphate (R02739, EC 5.3.1.9). Catalysed by glucose-6-phosphate isomerase: pgi (O173_02065).
- beta-D-Glucose 6-phosphate <=> D-Glucono-1,5-lactone 6-phosphate. beta-D-Glucose 6-phosphate + NADP+ <=> D-Glucono-1,5-lactone 6-phosphate + NADPH + H+ (R02736, EC 1.1.1.363, 1.1.1.49). Catalysed by glucose-6-phosphate 1-dehydrogenase: O173_01005.
- D-Glucono-1,5-lactone 6-phosphate <=> 6-Phospho-D-gluconate. D-Glucono-1,5-lactone 6-phosphate + H2O <=> 6-Phospho-D-gluconate (R02035, EC 3.1.1.31). Catalysed by 6-phosphogluconolactonase: O173_01010.
- 6-Phospho-D-gluconate <=> D-Ribulose 5-phosphate. 6-Phospho-D-gluconate + NADP+ <=> D-Ribulose 5-phosphate + CO2 + NADPH + H+ (R01528, EC 1.1.1.44). Catalysed by 6-phosphogluconate dehydrogenase: O173_00350.
- 6-Phospho-D-gluconate <=> D-Ribulose 5-phosphate. 6-Phospho-D-gluconate + NAD+ <=> D-Ribulose 5-phosphate + CO2 + NADH + H+ (R10221, EC 1.1.1.343). Catalysed by 6-phosphogluconate dehydrogenase: O173_00350.
- beta-D-Glucose 6-phosphate <=> D-Glucono-1,5-lactone 6-phosphate. beta-D-Glucose 6-phosphate + NAD+ <=> D-Glucono-1,5-lactone 6-phosphate + NADH + H+ (R10907, EC 1.1.1.363). Catalysed by glucose-6-phosphate 1-dehydrogenase: O173_01005.
- alpha-D-Glucose 6-phosphate <=> beta-D-Fructose 6-phosphate (R02740, EC 5.3.1.9). Catalysed by glucose-6-phosphate isomerase: pgi.
- alpha-D-Glucose 6-phosphate <=> D-Fructose 6-phosphate (R13199, EC 5.3.1.9). Catalysed by glucose-6-phosphate isomerase: pgi.
- D-Glucose 6-phosphate <=> D-Fructose 6-phosphate (R00771, EC 5.3.1.9). Catalysed by glucose-6-phosphate isomerase: pgi.
- Starch <=> D-Glucose 1-phosphate. Starch + Orthophosphate <=> Amylose + D-Glucose 1-phosphate (R02111, EC 2.4.1.1). Catalysed by glycogen phosphorylase: O173_01350; 4-alpha-glucanotransferase: O173_00470.
- Succinate <=> Succinyl-CoA. ATP + Succinate + CoA <=> ADP + Orthophosphate + Succinyl-CoA (R00405, EC 6.2.1.5). Catalysed by succinyl-CoA synthetase alpha subunit: O173_04605; succinyl-CoA synthetase beta subunit: sucC (O173_04600).
- Succinate <=> Fumarate. Quinone + Succinate <=> Hydroquinone + Fumarate (R02164, EC 1.3.5.1). Catalysed by succinate dehydrogenase iron-sulfur subunit: sdhB (O173_03250); succinate dehydrogenase cytochrome b subunit: O173_03255.
- Fe-coproporphyrin III <=> Coproporphyrin III. Fe-coproporphyrin III + 2 H+ <=> Coproporphyrin III + Fe2+ (R11329, EC 4.99.1.9). Catalysed by protoporphyrin/coproporphyrin ferrochelatase: O173_02685.
- Aminofructose 6-phosphate <=> Iminoerythrose 4-phosphate. Aminofructose 6-phosphate + D-Ribose 5-phosphate <=> Iminoerythrose 4-phosphate + Sedoheptulose 7-phosphate (R06590, EC 2.2.1.1). Catalysed by transketolase: O173_04190.
- AMP <=> ADP. ATP + AMP <=> 2 ADP (R00127, EC 2.7.4.3). Catalysed by adenylate kinase: O173_00695.
- Xanthosine 5'-phosphate <=> Xanthosine. Xanthosine 5'-phosphate + H2O <=> Xanthosine + Orthophosphate (R02719, EC 3.1.3.5). Catalysed by 5'/3'-nucleotidase: O173_01180.
- L-Leucine <=> 4-Methyl-2-oxopentanoate. L-Leucine + H2O + NAD+ <=> 4-Methyl-2-oxopentanoate + Ammonia + NADH + H+ (R01088, EC 1.4.1.9). Catalysed by leucine dehydrogenase: O173_04320.
- Apo-[acyl-carrier protein] <=> Acyl-carrier protein. CoA + Apo-[acyl-carrier protein] <=> Adenosine 3',5'-bisphosphate + Acyl-carrier protein (R01625, EC 2.7.8.7). Catalysed by holo-[acyl-carrier protein] synthase: O173_00540.
- 2-Octaprenyl-6-methoxy-1,4-benzoquinone <=> 2-Octaprenyl-3-methyl-6-methoxy-1,4-benzoquinone. 2-Octaprenyl-6-methoxy-1,4-benzoquinone + S-Adenosyl-L-methionine <=> 2-Octaprenyl-3-methyl-6-methoxy-1,4-benzoquinone + S-Adenosyl-L-homocysteine (R04990). Catalysed by demethylmenaquinone methyltransferase / 2-methoxy-6-polyprenyl-1,4-benzoquinol methylase: O173_02345.
- (S)-3-Methyl-2-oxopentanoic acid + Enzyme N6-(lipoyl)lysine <=> [Dihydrolipoyllysine-residue (2-methylpropanoyl)transferase] S-(2-methylbutanoyl)dihydrolipoyllysine + CO2 (R04225, EC 1.2.4.4). Catalysed by 2-oxoisovalerate dehydrogenase E1 component: O173_01855.
- Enzyme N6-(dihydrolipoyl)lysine + NAD+ <=> Enzyme N6-(lipoyl)lysine + NADH + H+ (R07618, EC 1.8.1.4). Catalysed by dihydrolipoyl dehydrogenase: O173_03075.

Other genes on the map
- O173_04535: glycerol-3-phosphate acyltransferase [K03621; EC 2.3.1.274]

Modules complete in this genome
- Shikimate pathway, phosphoenolpyruvate + erythrose-4P => chorismate (M00022)
- Heme biosynthesis, plants and bacteria, glutamate => heme (M00121)

Related pathways
- Glycolysis / Gluconeogenesis; Citrate cycle (TCA cycle); Pentose phosphate pathway; Ubiquinone and other terpenoid-quinone biosynthesis; Purine metabolism; Alanine, aspartate and glutamate metabolism; Glycine, serine and threonine metabolism; Monobactam biosynthesis; Cysteine and methionine metabolism; Valine, leucine and isoleucine degradation; Valine, leucine and isoleucine biosynthesis; Lysine biosynthesis; Phenylalanine, tyrosine and tryptophan biosynthesis; Starch and sucrose metabolism; Glycerophospholipid metabolism; Glyoxylate and dicarboxylate metabolism; Riboflavin metabolism; Pantothenate and CoA biosynthesis; Porphyrin metabolism; Terpenoid backbone biosynthesis
